chelerythrine biosynthesis in an organism or community that the file does not name
Subsystem of Prokaryote_Universal (emmamglass/reconstructor), a genome-scale metabolic model of an organism or community that the file does not name. It holds 5 reactions.
The model file names no subsystems; reactions are grouped by the subsystem or pathway that their identifiers have in BiGG, VMH, KEGG or MetaCyc, so a group may be only a fragment of its pathway.

- O2 + (S)-N-Methylcanadine + Red-NADPH-Hemoprotein-Reductases <-> H2O + 2 H+ + Allocryptopine + Flavin in the cytosol. rxn42626_c (EC 1.14.14.97), no gene assigned.
- O2 + Allocryptopine + Red-NADPH-Hemoprotein-Reductases <-> H2O + H+ + Flavin + 6-hydroxy-allocryptopine in the cytosol. rxn42009_c, no gene assigned.
- 6-hydroxy-allocryptopine -> 2 H2O + 12,13-dihydrochelerythrine in the cytosol. rxn42996_c, no gene assigned.
- O2 + H+ + 12,13-dihydrochelerythrine -> H2O2 + Chelerythrine in the cytosol. dihydrobenzophananthridine oxidase (EC 1.5.3.12), no gene assigned.
- Chelerythrine + NADH-P-OR-NOP <-> NAD(P)+ + 12,13-dihydrochelerythrine in the cytosol. rxn46349_c, no gene assigned.